One subsystem of Path2Models BMID000000140548, a genome-scale metabolic model of Staphylococcus pseudintermedius (strain HKU10-03): 11 reactions and 9 genes.
The model assigns no subsystems; reactions are grouped by the KEGG pathway of their KEGG reaction, so a group may be only a fragment of its pathway. Arrows are two-way because the pipeline did not curate directions.

1. Succinate-semialdehyde:NADP+ oxidoreductase, EC 1.2.1.16, 1.2.1.79
   2 H(+) + succinate(2-) + NADPH ⇌ 4-oxobutanoate + H2O + NADP(+)  (intracellular)
   Genes: SPSINT_2204 or MetaCyc_GH0P_2281_MONOMER
   KEGG R00714

2. Succinate-semialdehyde:NAD+ oxidoreductase, EC 1.2.1.16, 1.2.1.24
   2 H(+) + NADH(2-) + succinate(2-) ⇌ 4-oxobutanoate + H2O + NAD(+)  (intracellular)
   Genes: SPSINT_2204
   KEGG R00713

3. 3-Methoxy-4-hydroxyphenylglycolaldehyde:NAD+ oxidoreductase, EC 1.2.1.3, 1.2.1.5
   2 H(+) + NADH(2-) + vanillylmandelate ⇌ 3-methoxy-4-hydroxyphenylglycolaldehyde + H2O + NAD(+)  (intracellular)
   Genes: MetaCyc_GH0P_1736_MONOMER or MetaCyc_GH0P_1853_MONOMER
   KEGG R04891

4. 3,4-Dihydroxyphenylacetaldehyde:NAD+ oxidoreductase, EC 1.2.1.29, 1.2.1.3, 1.2.1.5
   2 H(+) + NADH(2-) + (3,4-dihydroxyphenyl)acetate ⇌ 3,4-dihydroxyphenylacetaldehyde + H2O + NAD(+)  (intracellular)
   Genes: MetaCyc_GH0P_1736_MONOMER or MetaCyc_GH0P_1853_MONOMER
   KEGG R03300

5. 3,4-Dihydroxymandelaldehyde:NAD+ oxidoreductase, EC 1.2.1.3, 1.2.1.5
   H(+) + H(+) + NADH(2-) + 3,4-dihydroxymandelate ⇌ 3,4-dihydroxymandelaldehyde + H2O + NAD(+)  (intracellular)
   Genes: MetaCyc_GH0P_1736_MONOMER or MetaCyc_GH0P_1853_MONOMER
   KEGG R04882

6. 3,4-dihydroxyphenylethyleneglycol:NAD+ oxidoreductase, EC 1.1.1.1
   3,4-dihydroxyphenylethyleneglycol + NAD(+) ⇌ H(+) + NADH(2-) + 3,4-dihydroxymandelaldehyde  (intracellular)
   Genes: MetaCyc_GH0P_2120_MONOMER
   KEGG R04880

7. 4-Hydroxyphenylethanol:NAD+ oxidoreductase, EC 1.1.1.1, 1.1.1.90
   H(+) + NADH(2-) + (4-hydroxyphenyl)acetaldehyde ⇌ 2-(4-hydroxyphenyl)ethanol + NAD(+)  (intracellular)
   Genes: MetaCyc_GH0P_2120_MONOMER
   KEGG R04304

8. L-tyrosine:2-oxoglutarate aminotransferase, EC 2.6.1.1, 2.6.1.5, 2.6.1.57, 2.6.1.9
   2-oxoglutarate + L-tyrosine zwitterion ⇌ 3-(4-hydroxyphenyl)pyruvate + L-glutamate  (intracellular)
   Genes: SPSINT_0436 or SPSINT_2220 or MetaCyc_GH0P_456_MONOMER
   KEGG R00734

9. L-Tyrosine:oxygen oxidoreductase (deaminating), EC 1.4.3.2
   H(+) + H2O + dioxygen + L-tyrosine zwitterion ⇌ H(+) + NH4(+) + 3-(4-hydroxyphenyl)pyruvate + hydrogen peroxide  (intracellular)
   Genes: SPSINT_0436 or SPSINT_2220
   KEGG R00729

10. L-tyrosine:pyruvate aminotransferase, EC 2.6.1.58
   pyruvate + L-tyrosine zwitterion ⇌ 3-(4-hydroxyphenyl)pyruvate + L-alanine zwitterion  (intracellular)
   Genes: SPSINT_0436 or SPSINT_2220
   KEGG R09254

11. 4-fumarylacetoacetate fumarylhydrolase, EC 3.7.1.2
   H2O + 4-fumarylacetoacetate(2-) ⇌ H(+) + acetoacetate + fumarate(2-)  (intracellular)
   Genes: MetaCyc_GH0P_676_MONOMER
   KEGG R01364

Subsystem: Tyrosine metabolism